BiGGr 562_46742: Cysteine Metabolism
Organism: Escherichia coli (genome 562.46742)
12 reactions and 20 genes.
The model file names no subsystems; reactions are grouped by the subsystem or pathway that their identifiers have in BiGG, VMH, KEGG or MetaCyc, so a group may be only a fragment of its pathway.

reaction | equation | compartment | EC | gene rule | PMID
Sulfate adenyltransferase | ATP(4-) + GTP(4-) + H2O + sulfate => 5'-adenylyl sulfate(2-) + GDP(3-) + phosphate + diphosphate(3-) | cytosol | 2.7.7.4 | JKJIHJFK_01083 and JKJIHJFK_01084 | -
adenylyl-sulfate kinase | 5'-adenylyl sulfate(2-) + ATP(4-) => ADP(3-) + hydron + 3'-phosphonato-5'-adenylyl sulfate(4-) | cytosol | 2.7.1.25 | JKJIHJFK_01085 | -
sulfite reductase (NADPH2) | 5 hydron + 3 NADPH(4-) + sulfite => 3 H2O + hydrogen sulfide + 3 NADP(3-) | cytosol | 1.8.1.2 | JKJIHJFK_01070 and JKJIHJFK_01071 | -
cysteine synthase | O-acetyl-L-serine + hydrogen sulfide => acetate + L-cysteine zwitterion + hydron | cytosol | 2.5.1.47, 2.5.1.65 | JKJIHJFK_01411 or JKJIHJFK_01417 | -
Cysteine Desulfhydrase | L-cysteine zwitterion + H2O => hydrogen sulfide + ammonium + pyruvate | cytosol | 4.4.1.1, 4.4.1.28, 4.4.1.8 | JKJIHJFK_00803 or JKJIHJFK_00036 | -
cysteine transaminase irreversible | 2-oxoglutarate(2-) + L-cysteine zwitterion => L-glutamate(1-) + 3-mercaptopyruvate | cytosol | 2.6.1.1, 2.6.1.3 | JKJIHJFK_03743 | -
3-mercaptopyruvate sulfurtransferase | hydrogen cyanide + 3-mercaptopyruvate => hydron + pyruvate + thiocyanate | cytosol | 2.8.1.2 | JKJIHJFK_01313 | -
L-cysteine sulfinic acid desulfurase | 3-sulfinato-L-alaninate(2-) + 2 hydron => L-alanine + sulfur dioxide | cytosol | 4.1.1.12, 4.4.1.1 | JKJIHJFK_01020 or JKJIHJFK_02319 | -
serine O-acetyltransferase | acetyl-CoA(4-) + L-serine <=> O-acetyl-L-serine + coenzyme A(4-) | cytosol | 2.3.1.30 | JKJIHJFK_00189 | -
3',5'-bisphosphate nucleotidase | H2O + adenosine 3',5'-bismonophosphate(4-) => adenosine 5'-monophosphate(2-) + phosphate | cytosol | 3.1.3.7, 3.1.3.97 | JKJIHJFK_04927 | -
alanyl aminopeptidase (cys-gly) | L-cysteinylglycine zwitterion + H2O => L-cysteine zwitterion + glycine | cytosol | 3.4.11.1, 3.4.11.2, 3.4.11.23 | JKJIHJFK_03739 or JKJIHJFK_04886 or JKJIHJFK_01311 or JKJIHJFK_04496 | -
D-cysteine desulfhydrase | D-cysteine zwitterion + H2O => hydrogen sulfide + ammonium + pyruvate | cytosol | 4.4.1.15 | JKJIHJFK_02046 | -